One subsystem of AGORA2 Acinetobacter baumannii OIFC180, a genome-scale metabolic model of Acinetobacter baumannii OIFC180, version 2.01: 11 reactions and 22 genes.

- 2 Acetyl-CoA <=> Acetoacetyl-CoA + CoA in the cytosol. Acetyl Coenzyme A C-Acetyltransferase (EC 2.3.1.9), encoded by (ACIN5180_RS17760 or ACIN5180_RS11510 or ACIN5180_RS16135 or ACIN5180_RS11555 or ACIN5180_RS20320) or (ACIN5180_RS11555 or ACIN5180_RS05330 or ACIN5180_RS06740 or ACIN5180_RS11510 or ACIN5180_RS12495 or ACIN5180_RS15125 or ACIN5180_RS16135 or ACIN5180_RS20320 or ACIN5180_RS17760).
- chorismate + L-glutamine => anthranilate + L-glutamate + H+ + Pyruvate in the cytosol. anthranilate synthase (EC 4.1.3.27), encoded by 903903.3.1213_1.peg or 903903.3.2532_2.peg.
- anthranilate + 5-Phospho-alpha-D-ribose 1-diphosphate => Diphosphate + N-(5-Phospho-D-ribosyl)anthranilate in the cytosol. anthranilate phosphoribosyltransferase (EC 2.4.2.18), encoded by 903903.3.2529_5.peg.
- N-(5-Phospho-D-ribosyl)anthranilate <=> 1-(2-Carboxyphenylamino)-1-deoxy-D-ribulose 5-phosphate in the cytosol. phosphoribosylanthranilate isomerase (EC 5.3.1.24), encoded by 903903.3.1331_6.peg.
- 1-(2-Carboxyphenylamino)-1-deoxy-D-ribulose 5-phosphate + H+ => C-(3-Indolyl)-glycerol 3-phosphate + CO2 + H2O in the cytosol. indole-3-glycerol-phosphate synthase (EC 4.1.1.48), encoded by 903903.3.2528_9.peg.
- C-(3-Indolyl)-glycerol 3-phosphate + L-serine => Glyceraldehyde 3-phosphate + H2O + L-tryptophan in the cytosol. tryptophan synthase (indoleglycerol phosphate) (EC 4.2.1.20), encoded by 903903.3.1324_10.peg or 903903.3.1330_11.peg.
- C-(3-Indolyl)-glycerol 3-phosphate <=> Glyceraldehyde 3-phosphate + Indole in the cytosol. (1S,2R)-1-C-(indol-3-yl)glycerol 3-phosphate (EC 4.2.1.20), encoded by ACIN5180_RS11630 and ACIN5180_RS11655.
- Indole + L-serine => H2O + L-tryptophan in the cytosol. tryptophan synthase (indole) (EC 4.2.1.122, 4.2.1.20), encoded by ACIN5180_RS11655 and ACIN5180_RS11630.
- chorismate + Ammonium => anthranilate + H2O + H+ + Pyruvate in the cytosol. anthranilate synthase 2 (EC 4.1.3.27), encoded by ACIN5180_RS17520 and ACIN5180_RS11045.
- N-formyl-L-kynurenine + H2O => L-kynurenine + Formate + H+ in the cytosol. N-Formyl-L-Kynurenine Amidohydrolase (EC 3.5.1.9), encoded by ACIN5180_RS16540.
- H2O + 3-hydroxy-L-kynurenine => 3-hydroxyanthranilate + L-alanine in the cytosol. 3-Hydroxy-L-Kynurenine Hydrolase (EC 3.7.1.3), encoded by ACIN5180_RS16530.

Genes: ACIN5180_RS17760, ACIN5180_RS11510, ACIN5180_RS16135, ACIN5180_RS11555, ACIN5180_RS20320, ACIN5180_RS05330, ACIN5180_RS06740, ACIN5180_RS12495, ACIN5180_RS15125, 903903.3.2529_5.peg, 903903.3.1213_1.peg, 903903.3.2532_2.peg, ACIN5180_RS17520, ACIN5180_RS11045, ACIN5180_RS16540, ACIN5180_RS16530, 903903.3.2528_9.peg, 903903.3.1331_6.peg, 903903.3.1324_10.peg, 903903.3.1330_11.peg, ACIN5180_RS11655, ACIN5180_RS11630

Subsystem: Tryptophan metabolism